One subsystem of phaeogem Thalassiosira pseudonana, a genome-scale metabolic model of Thalassiosira pseudonana: 3 reactions and 12 genes.

- dioxygen [cytosol] + 4 a reduced cytochrome c6 [cytosol] + 8 H+ [cytosol] → 4 H+ [extracellular] + 4 an oxidized cytochrome c6 [cytosol] + 2 H2O [cytosol]. RXN-21237, encoded by (THAPSDRAFT_35982) or (THAPSDRAFT_31113) or (THAPSDRAFT_11756) or (THAPSDRAFT_23960) or (THAPSDRAFT_21749).
- 2 an oxidized cytochrome c6 [cytosol] + a plastoquinol [cytosol] + 2 H+ [extracellular] → 4 H+ [cytosol] + 2 a reduced cytochrome c6 [cytosol] + a plastoquinone [cytosol]. RXN1YI0-20, encoded by THAPSDRAFT_38231 and THAPSDRAFT_270229.
- succinate [extracellular] + a plastoquinone [cytosol] → fumarate [extracellular] + a plastoquinol [cytosol]. succinate dehydrogenase flavoprotein subunit, encoded by (THAPSDRAFT_32945) or (THAPSDRAFT_42475) or (THAPSDRAFT_270145) or (THAPSDRAFT_9849) or (THAPSDRAFT_269017).

Subsystem: succinate to chytochrome c oxidase via cytochrome c6